One subsystem of HS (PaulineGHG/aucomana), a genome-scale metabolic model of an organism or community that the file does not name: 4 reactions and 5 genes.

- nicotinamide + H2O -> ammonium + nicotinate in the cytosol. pyrazinamidase/nicotinamidase, encoded by (CP000802_1_1844) or (CP000802_1_1121).
- ATP + 5-phospho-α-D-ribose 1-diphosphate + H2O + nicotinate -> β-nicotinate D-ribonucleotide + diphosphate + ADP + phosphate in the cytosol. nicotinate phosphoribosyltransferase, encoded by CP000802_1_1035.
- β-nicotinate D-ribonucleotide + ATP + H+ -> nicotinate adenine dinucleotide + diphosphate in the cytosol. nicotinate (nicotinamide) nucleotide adenylyltransferase, encoded by CP000802_1_0690.
- ATP + L-glutamine + nicotinate adenine dinucleotide + H2O -> H+ + L-glutamate + AMP + diphosphate + NAD+ in the cytosol. Deamido-NAD+:L-glutamine amido-ligase (AMP-forming), encoded by CP000802_1_1814.

Subsystem: NAD salvage pathway V (PNC V cycle)